Starch and sucrose metabolism in Saccharomyces cerevisiae S288C
Subsystem of Model Exported from COBRA Toolbox (hongzhonglu/yeast_GEM_multi_omics_analysis), a genome-scale metabolic model of Saccharomyces cerevisiae S288C. It holds 9 reactions and 22 genes.

1. 1,3-beta-glucan synthase (r_0005)
   UDP-D-glucose => (1->3)-beta-D-glucan + H+ + UDP  (cytoplasm)
   Genes: (RHO1 and FKS1) or (RHO1 and GSC2) or (RHO1 and FKS3)
   Note: MetaNetX ID curated (PR #220)

2. 1,6-beta-glucan synthase (r_0006)
   UDP-D-glucose => (1->6)-beta-D-glucan + H+ + UDP  (cytoplasm)
   Genes: SKN1 or KRE6

3. alpha,alpha-trehalase (r_0193)
   H2O + trehalose => 2 D-glucose  (cytoplasm)
   Genes: ATH1 or NTH2

4. alpha,alpha-trehalose-phosphate synthase (UDP-forming) (r_0195)
   D-glucose 6-phosphate + UDP-D-glucose => alpha,alpha-trehalose 6-phosphate + H+ + UDP  (cytoplasm)
   Genes: (TPS1 and TPS2 and TSL1) or (TPS1 and TPS2 and TPS3)
   Note: MetaNetX ID curated (PR #220)

5. trehalose-phosphatase (r_1051)
   alpha,alpha-trehalose 6-phosphate + H2O => phosphate + trehalose  (cytoplasm)
   Genes: (TPS1 and TPS2 and TSL1) or (TPS1 and TPS2 and TPS3)

6. exo-1,3-beta-glucan glucohydrase (r_0370)
   (1->3)-beta-D-glucan + H2O => D-glucose  (cytoplasm)
   Genes: EXG2 or BGL2 or EXG1 or DSE4 or SPR1

7. glycogen (starch) synthase (r_0510)
   UDP-D-glucose => glycogen + H+ + UDP  (cytoplasm)
   Genes: (GSY1 and GLG2) or (GSY1 and GLG1) or (GLG2 and GSY2) or (GLG1 and GSY2)
   Note: MetaNetX ID curated (PR #220) | model.S(610,399) curated (PR #222)

8. sucrose hydrolyzing enzyme (r_1024)
   H2O + sucrose => D-fructose + D-glucose  (cytoplasm)
   Genes: SUC2

9. alpha-glucosidase (r_4378)
   H2O + 6-O-alpha-D-glucopyranosyl-D-fructofuranose => D-fructose + D-glucose  (cytoplasm)

Genes: RHO1, FKS1, GSC2, FKS3, SKN1, KRE6, ATH1, NTH2, TPS1, TPS2, TSL1, TPS3, EXG2, BGL2, EXG1, DSE4, SPR1, GSY1, GLG2, GLG1, GSY2, SUC2